Metabolic pathways - Mycobacterium basiliense (part 2 of 9)
KEGG pathway mbai01100
Organism: Mycobacterium basiliense (Prokaryotes > Bacteria > Actinomycetota > Mycobacterium)
Projected from a reference pathway through KEGG orthologs, so not all of it need apply to this organism.

Citrate cycle (TCA cycle, Krebs cycle) (module M00009, complete in this genome):
(9) Fumarate <=> (S)-Malate. (S)-Malate <=> Fumarate + H2O (R01082, EC 4.2.1.2). Catalysed by fumarate hydratase, class II: fumC (MB901379_03824).
(10) (S)-Malate <=> Oxaloacetate. (S)-Malate + NAD+ <=> Oxaloacetate + NADH + H+ (R00342, EC 1.1.1.37). Catalysed by malate dehydrogenase: mdh_2 (MB901379_03661). Alternatively: (S)-Malate + Quinone <=> Oxaloacetate + Hydroquinone (R00361, EC 1.1.5.4). Catalysed by malate dehydrogenase (quinone): mqo (MB901379_01704).

De novo purine biosynthesis, PRPP + glutamine => IMP (module M00048, complete in this genome):
(1) 5-Phospho-alpha-D-ribose 1-diphosphate + L-Glutamine <=> 5-Phosphoribosylamine. 5-Phosphoribosylamine + Diphosphate + L-Glutamate <=> L-Glutamine + 5-Phospho-alpha-D-ribose 1-diphosphate + H2O (R01072, EC 2.4.2.14). Catalysed by amidophosphoribosyltransferase: purF (MB901379_04273).
(2) 5-Phosphoribosylamine <=> 5'-Phosphoribosylglycinamide. ATP + 5-Phosphoribosylamine + Glycine <=> ADP + Orthophosphate + 5'-Phosphoribosylglycinamide (R04144, EC 6.3.4.13). Catalysed by phosphoribosylamine---glycine ligase: purD (MB901379_04310).
(3) 5'-Phosphoribosylglycinamide <=> 5'-Phosphoribosyl-N-formylglycinamide. 10-Formyltetrahydrofolate + 5'-Phosphoribosylglycinamide <=> Tetrahydrofolate + 5'-Phosphoribosyl-N-formylglycinamide (R04325, EC 2.1.2.2). Catalysed by phosphoribosylglycinamide formyltransferase 1: purN (MB901379_03979). Alternatively: Formate + ATP + 5'-Phosphoribosylglycinamide <=> ADP + Orthophosphate + 5'-Phosphoribosyl-N-formylglycinamide (R06974, EC 6.3.1.21). Catalysed by phosphoribosylglycinamide formyltransferase 2: purT (MB901379_00570).
(4) 5'-Phosphoribosyl-N-formylglycinamide <=> 2-(Formamido)-N1-(5'-phosphoribosyl)acetamidine. ATP + 5'-Phosphoribosyl-N-formylglycinamide + L-Glutamine + H2O <=> ADP + Orthophosphate + 2-(Formamido)-N1-(5'-phosphoribosyl)acetamidine + L-Glutamate (R04463, EC 6.3.5.3). Catalysed by phosphoribosylformylglycinamidine synthase subunit PurS: MB901379_04291; phosphoribosylformylglycinamidine synthase subunit PurQ / glutaminase: purQ (MB901379_04290); phosphoribosylformylglycinamidine synthase subunit PurL: purL (MB901379_04281).
(5) 2-(Formamido)-N1-(5'-phosphoribosyl)acetamidine <=> Aminoimidazole ribotide. ATP + 2-(Formamido)-N1-(5'-phosphoribosyl)acetamidine <=> ADP + Orthophosphate + Aminoimidazole ribotide (R04208, EC 6.3.3.1). Catalysed by phosphoribosylformylglycinamidine cyclo-ligase: purM (MB901379_04272).
(6) Aminoimidazole ribotide <=> 5-Carboxyamino-1-(5-phospho-D-ribosyl)imidazole. ATP + Aminoimidazole ribotide + HCO3- <=> ADP + Orthophosphate + 5-Carboxyamino-1-(5-phospho-D-ribosyl)imidazole (R07404, EC 6.3.4.18). Catalysed by 5-(carboxyamino)imidazole ribonucleotide synthase: purK (MB901379_01156).
(7) 5-Carboxyamino-1-(5-phospho-D-ribosyl)imidazole <=> 1-(5-Phospho-D-ribosyl)-5-amino-4-imidazolecarboxylate (R07405, EC 5.4.99.18). Catalysed by 5-(carboxyamino)imidazole ribonucleotide mutase: purE (MB901379_01157).
(8) 1-(5-Phospho-D-ribosyl)-5-amino-4-imidazolecarboxylate <=> 1-(5'-Phosphoribosyl)-5-amino-4-(N-succinocarboxamide)-imidazole. ATP + 1-(5-Phospho-D-ribosyl)-5-amino-4-imidazolecarboxylate + L-Aspartate <=> ADP + Orthophosphate + 1-(5'-Phosphoribosyl)-5-amino-4-(N-succinocarboxamide)-imidazole (R04591, EC 6.3.2.6). Catalysed by phosphoribosylaminoimidazole-succinocarboxamide synthase: purC (MB901379_04300).
(9) 1-(5'-Phosphoribosyl)-5-amino-4-(N-succinocarboxamide)-imidazole <=> 1-(5'-Phosphoribosyl)-5-amino-4-imidazolecarboxamide. 1-(5'-Phosphoribosyl)-5-amino-4-(N-succinocarboxamide)-imidazole <=> Fumarate + 1-(5'-Phosphoribosyl)-5-amino-4-imidazolecarboxamide (R04559, EC 4.3.2.2). Catalysed by adenylosuccinate lyase: purB (MB901379_04303).
(10) 1-(5'-Phosphoribosyl)-5-amino-4-imidazolecarboxamide <=> 1-(5'-Phosphoribosyl)-5-formamido-4-imidazolecarboxamide. 10-Formyltetrahydrofolate + 1-(5'-Phosphoribosyl)-5-amino-4-imidazolecarboxamide <=> Tetrahydrofolate + 1-(5'-Phosphoribosyl)-5-formamido-4-imidazolecarboxamide (R04560, EC 2.1.2.3). Catalysed by phosphoribosylaminoimidazolecarboxamide formyltransferase / IMP cyclohydrolase: purH (MB901379_03978).
(11) 1-(5'-Phosphoribosyl)-5-formamido-4-imidazolecarboxamide <=> IMP. IMP + H2O <=> 1-(5'-Phosphoribosyl)-5-formamido-4-imidazolecarboxamide (R01127, EC 3.5.4.10). Catalysed by phosphoribosylaminoimidazolecarboxamide formyltransferase / IMP cyclohydrolase: purH.

Pentose phosphate pathway (Pentose phosphate cycle) (module M00004, complete in this genome):
(1) beta-D-Glucose 6-phosphate <=> D-Glucono-1,5-lactone 6-phosphate. beta-D-Glucose 6-phosphate + NADP+ <=> D-Glucono-1,5-lactone 6-phosphate + NADPH + H+ (R02736, EC 1.1.1.363, 1.1.1.49). Catalysed by glucose-6-phosphate 1-dehydrogenase: zwf_1 (MB901379_02080), zwf_2 (MB901379_03804). Alternatively: beta-D-Glucose 6-phosphate + NAD+ <=> D-Glucono-1,5-lactone 6-phosphate + NADH + H+ (R10907, EC 1.1.1.363). Catalysed by glucose-6-phosphate 1-dehydrogenase: zwf_1, zwf_2.
(2) D-Glucono-1,5-lactone 6-phosphate <=> 6-Phospho-D-gluconate. D-Glucono-1,5-lactone 6-phosphate + H2O <=> 6-Phospho-D-gluconate (R02035, EC 3.1.1.31). Catalysed by 6-phosphogluconolactonase: pgl (MB901379_02078).
(3) 6-Phospho-D-gluconate <=> D-Ribulose 5-phosphate. 6-Phospho-D-gluconate + NADP+ <=> D-Ribulose 5-phosphate + CO2 + NADPH + H+ (R01528, EC 1.1.1.44). Catalysed by 6-phosphogluconate dehydrogenase: gndA_1 (MB901379_02514), gndA_2 (MB901379_03803). Alternatively: 6-Phospho-D-gluconate + NAD+ <=> D-Ribulose 5-phosphate + CO2 + NADH + H+ (R10221, EC 1.1.1.343). Catalysed by 6-phosphogluconate dehydrogenase: gndA_1, gndA_2.
(4) D-Ribulose 5-phosphate <=> D-Xylulose 5-phosphate (R01529, EC 5.1.3.1). Catalysed by ribulose-phosphate 3-epimerase: rpe (MB901379_02047).
(5) From the product of step 3: D-Ribulose 5-phosphate <=> D-Ribose 5-phosphate. D-Ribose 5-phosphate <=> D-Ribulose 5-phosphate (R01056, EC 5.3.1.6). Catalysed by ribose 5-phosphate isomerase B: rpiB (MB901379_03375).
(6) D-Ribose 5-phosphate + D-Xylulose 5-phosphate <=> Sedoheptulose 7-phosphate + D-Glyceraldehyde 3-phosphate. Sedoheptulose 7-phosphate + D-Glyceraldehyde 3-phosphate <=> D-Ribose 5-phosphate + D-Xylulose 5-phosphate (R01641, EC 2.2.1.1). Catalysed by transketolase: tkt (MB901379_02082).
(7) Sedoheptulose 7-phosphate + D-Glyceraldehyde 3-phosphate <=> D-Erythrose 4-phosphate + D-Fructose 6-phosphate (R08575, EC 2.2.1.2). Catalysed by transaldolase: tal (MB901379_02081).
(8) D-Erythrose 4-phosphate + D-Xylulose 5-phosphate <=> D-Fructose 6-phosphate + D-Glyceraldehyde 3-phosphate. D-Fructose 6-phosphate + D-Glyceraldehyde 3-phosphate <=> D-Erythrose 4-phosphate + D-Xylulose 5-phosphate (R01067, EC 2.2.1.1). Catalysed by transketolase: tkt.
(9) D-Fructose 6-phosphate <=> alpha-D-Glucose 6-phosphate. alpha-D-Glucose 6-phosphate <=> D-Fructose 6-phosphate (R13199, EC 5.3.1.9). Catalysed by glucose-6-phosphate isomerase: pgi (MB901379_03992).
(10) alpha-D-Glucose 6-phosphate <=> beta-D-Glucose 6-phosphate (R02739, EC 5.3.1.9). Catalysed by glucose-6-phosphate isomerase: pgi.

Valine/isoleucine biosynthesis, pyruvate => valine / 2-oxobutanoate => isoleucine (module M00019, complete in this genome):
(1) Pyruvate <=> (S)-2-Acetolactate. (S)-2-Acetolactate + CO2 <=> 2 Pyruvate (R00226, EC 2.2.1.6). Catalysed by acetolactate synthase I/II/III large subunit: alsS (MB901379_00401), ilvB1 (MB901379_01520), ilvB (MB901379_02165), ilvX (MB901379_04388); acetolactate synthase I/III small subunit: ilvH (MB901379_01521).
(2) (S)-2-Acetolactate <=> 3-Hydroxy-3-methyl-2-oxobutanoic acid (R05071, EC 1.1.1.86). Catalysed by ketol-acid reductoisomerase: ilvC (MB901379_01522).
(3) 3-Hydroxy-3-methyl-2-oxobutanoic acid => (R)-2,3-Dihydroxy-3-methylbutanoate. (R)-2,3-Dihydroxy-3-methylbutanoate + NADP+ <=> 3-Hydroxy-3-methyl-2-oxobutanoic acid + NADPH + H+ (R04440, EC 1.1.1.86). Catalysed by ketol-acid reductoisomerase: ilvC.
  Alternative to steps 2-3: (S)-2-Acetolactate => (R)-2,3-Dihydroxy-3-methylbutanoate. (R)-2,3-Dihydroxy-3-methylbutanoate + NADP+ <=> (S)-2-Acetolactate + NADPH + H+ (R04439, EC 1.1.1.86). Catalysed by ketol-acid reductoisomerase: ilvC.
(4) (R)-2,3-Dihydroxy-3-methylbutanoate <=> 3-Methyl-2-oxobutanoic acid. (R)-2,3-Dihydroxy-3-methylbutanoate <=> 3-Methyl-2-oxobutanoic acid + H2O (R04441, EC 4.2.1.9). Catalysed by dihydroxy-acid dehydratase: ilvD (MB901379_00342).
(5) 3-Methyl-2-oxobutanoic acid <=> L-Valine. L-Valine + 2-Oxoglutarate <=> 3-Methyl-2-oxobutanoic acid + L-Glutamate (R01214, EC 2.6.1.42). Catalysed by branched-chain amino acid aminotransferase: ilvE (MB901379_02963).
(6) New starting compound: 2-Oxobutanoate <=> (S)-2-Aceto-2-hydroxybutanoate. Pyruvate + 2-Oxobutanoate <=> (S)-2-Aceto-2-hydroxybutanoate + CO2 (R08648, EC 2.2.1.6). Catalysed by acetolactate synthase I/II/III large subunit: alsS, ilvB1, ilvB, ilvX; acetolactate synthase I/III small subunit: ilvH.
(7) (S)-2-Aceto-2-hydroxybutanoate <=> (R)-3-Hydroxy-3-methyl-2-oxopentanoate (R05069, EC 1.1.1.86). Catalysed by ketol-acid reductoisomerase: ilvC.
(8) (R)-3-Hydroxy-3-methyl-2-oxopentanoate => (R)-2,3-Dihydroxy-3-methylpentanoate. (R)-2,3-Dihydroxy-3-methylpentanoate + NADP+ <=> (R)-3-Hydroxy-3-methyl-2-oxopentanoate + NADPH + H+ (R05068, EC 1.1.1.86). Catalysed by ketol-acid reductoisomerase: ilvC.
(9) (R)-2,3-Dihydroxy-3-methylpentanoate <=> (S)-3-Methyl-2-oxopentanoic acid. (R)-2,3-Dihydroxy-3-methylpentanoate <=> (S)-3-Methyl-2-oxopentanoic acid + H2O (R05070, EC 4.2.1.9). Catalysed by dihydroxy-acid dehydratase: ilvD.
(10) (S)-3-Methyl-2-oxopentanoic acid <=> L-Isoleucine. L-Isoleucine + 2-Oxoglutarate <=> (S)-3-Methyl-2-oxopentanoic acid + L-Glutamate (R02199, EC 2.6.1.42). Catalysed by branched-chain amino acid aminotransferase: ilvE.

Glycolysis (Embden-Meyerhof pathway), glucose => pyruvate (module M00001, complete in this genome):
(1) alpha-D-Glucose <=> alpha-D-Glucose 6-phosphate. ATP + alpha-D-Glucose <=> ADP + alpha-D-Glucose 6-phosphate (R01786, EC 2.7.1.2). Catalysed by glucokinase: glkA (MB901379_00844). Alternatively: Polyphosphate + alpha-D-Glucose <=> Polyphosphate + alpha-D-Glucose 6-phosphate (R02189, EC 2.7.1.63). Catalysed by polyphosphate glucokinase: ppgK (MB901379_01834).
(2) alpha-D-Glucose 6-phosphate <=> D-Fructose 6-phosphate. Reaction R13199 (pgi), as in step 9 of module M00004.
(3) D-Fructose 6-phosphate <=> D-Fructose 1,6-bisphosphate. ATP + D-Fructose 6-phosphate <=> ADP + D-Fructose 1,6-bisphosphate (R00756, EC 2.7.1.11). Catalysed by ATP-dependent phosphofructokinase / diphosphate-dependent phosphofructokinase: pfkA (MB901379_01514), pfp (MB901379_03054).
(4) D-Fructose 1,6-bisphosphate <=> Glycerone phosphate + D-Glyceraldehyde 3-phosphate (R01068, EC 4.1.2.13). Catalysed by fructose-bisphosphate aldolase, class II: fba (MB901379_00560).
(5) Glycerone phosphate <=> D-Glyceraldehyde 3-phosphate. D-Glyceraldehyde 3-phosphate <=> Glycerone phosphate (R01015, EC 5.3.1.1). Catalysed by triosephosphate isomerase (TIM): tpiA (MB901379_02070).
(6) D-Glyceraldehyde 3-phosphate <=> 3-Phospho-D-glyceroyl phosphate. D-Glyceraldehyde 3-phosphate + Orthophosphate + NAD+ <=> 3-Phospho-D-glyceroyl phosphate + NADH + H+ (R01061, EC 1.2.1.12). Catalysed by glyceraldehyde 3-phosphate dehydrogenase (phosphorylating): gapA (MB901379_02068).
(7) 3-Phospho-D-glyceroyl phosphate <=> 3-Phospho-D-glycerate. ATP + 3-Phospho-D-glycerate <=> ADP + 3-Phospho-D-glyceroyl phosphate (R01512, EC 2.7.2.3). Catalysed by phosphoglycerate kinase: pgk (MB901379_02069).
(8) 3-Phospho-D-glycerate <=> 2-Phospho-D-glycerate. 2-Phospho-D-glycerate <=> 3-Phospho-D-glycerate (R01518, EC 5.4.2.11). Catalysed by 2,3-bisphosphoglycerate-dependent phosphoglycerate mutase: gpmA_1 (MB901379_00696).
(9) 2-Phospho-D-glycerate <=> Phosphoenolpyruvate. 2-Phospho-D-glycerate <=> Phosphoenolpyruvate + H2O (R00658, EC 4.2.1.11). Catalysed by enolase 1/2/3: eno (MB901379_03912).
(10) Phosphoenolpyruvate <=> Pyruvate. ATP + Pyruvate <=> ADP + Phosphoenolpyruvate (R00200, EC 2.7.1.40). Catalysed by pyruvate kinase: pyk (MB901379_02251).

Histidine biosynthesis, PRPP => histidine (module M00026, complete in this genome):
(1) 5-Phospho-alpha-D-ribose 1-diphosphate <=> 1-(5-Phospho-D-ribosyl)-ATP. 1-(5-Phospho-D-ribosyl)-ATP + Diphosphate <=> ATP + 5-Phospho-alpha-D-ribose 1-diphosphate (R01071, EC 2.4.2.17). Catalysed by ATP phosphoribosyltransferase: hisG (MB901379_02873).
(2) 1-(5-Phospho-D-ribosyl)-ATP <=> Phosphoribosyl-AMP. 1-(5-Phospho-D-ribosyl)-ATP + H2O <=> Phosphoribosyl-AMP + Diphosphate (R04035, EC 3.6.1.31). Catalysed by phosphoribosyl-ATP pyrophosphohydrolase: hisE (MB901379_02874).
(3) Phosphoribosyl-AMP <=> 5-(5-Phospho-D-ribosylaminoformimino)-1-(5-phosphoribosyl)-imidazole-4-carboxamide. Phosphoribosyl-AMP + H2O <=> 5-(5-Phospho-D-ribosylaminoformimino)-1-(5-phosphoribosyl)-imidazole-4-carboxamide (R04037, EC 3.5.4.19). Catalysed by phosphoribosyl-AMP cyclohydrolase: MB901379_02238.
(4) 5-(5-Phospho-D-ribosylaminoformimino)-1-(5-phosphoribosyl)-imidazole-4-carboxamide <=> N-(5'-Phospho-D-1'-ribulosylformimino)-5-amino-1-(5''-phospho-D-ribosyl)-4-imidazolecarboxamide (R04640, EC 5.3.1.16). Catalysed by phosphoribosyl isomerase A: priA_2 (MB901379_02235).
(5) N-(5'-Phospho-D-1'-ribulosylformimino)-5-amino-1-(5''-phospho-D-ribosyl)-4-imidazolecarboxamide <=> D-erythro-1-(Imidazol-4-yl)glycerol 3-phosphate. N-(5'-Phospho-D-1'-ribulosylformimino)-5-amino-1-(5''-phospho-D-ribosyl)-4-imidazolecarboxamide + L-Glutamine <=> D-erythro-1-(Imidazol-4-yl)glycerol 3-phosphate + 1-(5'-Phosphoribosyl)-5-amino-4-imidazolecarboxamide + L-Glutamate (R04558, EC 4.3.2.10). Catalysed by imidazole glycerol-phosphate synthase subunit HisF: hisF (MB901379_02237); imidazole glycerol-phosphate synthase subunit HisH: hisH (MB901379_02234).
(6) D-erythro-1-(Imidazol-4-yl)glycerol 3-phosphate <=> 3-(Imidazol-4-yl)-2-oxopropyl phosphate. D-erythro-1-(Imidazol-4-yl)glycerol 3-phosphate <=> 3-(Imidazol-4-yl)-2-oxopropyl phosphate + H2O (R03457, EC 4.2.1.19). Catalysed by imidazoleglycerol-phosphate dehydratase: hisB (MB901379_02233).
(7) 3-(Imidazol-4-yl)-2-oxopropyl phosphate <=> L-Histidinol phosphate. L-Histidinol phosphate + 2-Oxoglutarate <=> 3-(Imidazol-4-yl)-2-oxopropyl phosphate + L-Glutamate (R03243, EC 2.6.1.9). Catalysed by histidinol-phosphate aminotransferase: hisC (MB901379_02232), cobD (MB901379_02994), hisC2 (MB901379_04759A).
(8) L-Histidinol phosphate <=> L-Histidinol. L-Histidinol phosphate + H2O <=> L-Histidinol + Orthophosphate (R03013, EC 3.1.3.15). Catalysed by histidinol-phosphatase: hisN (MB901379_01332).
(9) L-Histidinol <=> L-Histidinal. L-Histidinol + NAD+ <=> L-Histidinal + NADH + H+ (R03012, EC 1.1.1.23). Catalysed by histidinol dehydrogenase: hisD (MB901379_02231).
(10) L-Histidinal <=> L-Histidine. L-Histidinal + H2O + NAD+ <=> L-Histidine + NADH + H+ (R01163, EC 1.1.1.23). Catalysed by histidinol dehydrogenase: hisD.

Lysine biosynthesis, succinyl-DAP pathway, aspartate => lysine (module M00016, complete in this genome):
(1) L-Aspartate <=> 4-Phospho-L-aspartate. ATP + L-Aspartate <=> ADP + 4-Phospho-L-aspartate (R00480, EC 2.7.2.4). Catalysed by aspartate kinase: ask (MB901379_04633).
(2) 4-Phospho-L-aspartate <=> L-Aspartate 4-semialdehyde. L-Aspartate 4-semialdehyde + Orthophosphate + NADP+ <=> 4-Phospho-L-aspartate + NADPH + H+ (R02291, EC 1.2.1.11). Catalysed by aspartate-semialdehyde dehydrogenase: asd (MB901379_04632).
(3) L-Aspartate 4-semialdehyde <=> (2S,4S)-4-Hydroxy-2,3,4,5-tetrahydrodipicolinate. L-Aspartate 4-semialdehyde + Pyruvate <=> (2S,4S)-4-Hydroxy-2,3,4,5-tetrahydrodipicolinate + H2O (R10147, EC 4.3.3.7). Catalysed by 4-hydroxy-tetrahydrodipicolinate synthase: dapA (MB901379_01782), MB901379_03497.
(4) (2S,4S)-4-Hydroxy-2,3,4,5-tetrahydrodipicolinate <=> 2,3,4,5-Tetrahydrodipicolinate. 2,3,4,5-Tetrahydrodipicolinate + NAD+ + H2O <=> (2S,4S)-4-Hydroxy-2,3,4,5-tetrahydrodipicolinate + NADH + H+ (R04198, EC 1.17.1.8). Catalysed by 4-hydroxy-tetrahydrodipicolinate reductase: MB901379_01757, dapB (MB901379_01759). Alternatively: 2,3,4,5-Tetrahydrodipicolinate + NADP+ + H2O <=> (2S,4S)-4-Hydroxy-2,3,4,5-tetrahydrodipicolinate + NADPH + H+ (R04199, EC 1.17.1.8). Catalysed by 4-hydroxy-tetrahydrodipicolinate reductase: MB901379_01757, dapB.
(5) 2,3,4,5-Tetrahydrodipicolinate <=> N-Succinyl-2-L-amino-6-oxoheptanedioate. Succinyl-CoA + 2,3,4,5-Tetrahydrodipicolinate + H2O <=> CoA + N-Succinyl-2-L-amino-6-oxoheptanedioate (R04365, EC 2.3.1.117). Catalysed by 2,3,4,5-tetrahydropyridine-2,6-dicarboxylate N-succinyltransferase: dapD (MB901379_03699).
(6) N-Succinyl-2-L-amino-6-oxoheptanedioate <=> N-Succinyl-LL-2,6-diaminoheptanedioate. N-Succinyl-LL-2,6-diaminoheptanedioate + 2-Oxoglutarate <=> N-Succinyl-2-L-amino-6-oxoheptanedioate + L-Glutamate (R04475, EC 2.6.1.17). Catalysed by acetylornithine/N-succinyldiaminopimelate aminotransferase: argD (MB901379_02297); N-succinyldiaminopimelate aminotransferase: dapC (MB901379_04083).
(7) N-Succinyl-LL-2,6-diaminoheptanedioate <=> LL-2,6-Diaminoheptanedioate. N-Succinyl-LL-2,6-diaminoheptanedioate + H2O <=> Succinate + LL-2,6-Diaminoheptanedioate (R02734, EC 3.5.1.18). Catalysed by succinyl-diaminopimelate desuccinylase: argE (MB901379_01122), dapE_3 (MB901379_03698).
(8) LL-2,6-Diaminoheptanedioate <=> meso-2,6-Diaminoheptanedioate (R02735, EC 5.1.1.7). Catalysed by diaminopimelate epimerase: dapF (MB901379_01807).
(9) meso-2,6-Diaminoheptanedioate <=> L-Lysine. meso-2,6-Diaminoheptanedioate <=> L-Lysine + CO2 (R00451, EC 4.1.1.20). Catalysed by diaminopimelate decarboxylase: lysA (MB901379_03571).

Cobalamin biosynthesis, cobyrinate a,c-diamide => cobalamin (module M00122, complete in this genome):
(1) Cob(II)yrinate a,c diamide <=> Adenosyl cobyrinate a,c diamide. 2 ATP + 2 Cob(II)yrinate a,c diamide + [Reduced NADPH---hemoprotein reductase] <=> 2 Triphosphate + 2 Adenosyl cobyrinate a,c diamide + [Oxidized NADPH---hemoprotein reductase] (R12184, EC 2.5.1.17). Catalysed by cob(I)alamin adenosyltransferase: MB901379_03551; cob(I)alamin adenosyltransferase: btuR (MB901379_01707).
(2) Adenosyl cobyrinate a,c diamide <=> Adenosyl cobyrinate hexaamide. Adenosyl cobyrinate a,c diamide + 4 L-Glutamine + 4 ATP + 4 H2O <=> Adenosyl cobyrinate hexaamide + 4 L-Glutamate + 4 Orthophosphate + 4 ADP (R05225, EC 6.3.5.10). Catalysed by adenosylcobyric acid synthase: cobQ (MB901379_01663).
(3) Adenosyl cobyrinate hexaamide <=> Adenosyl cobinamide. ATP + Adenosyl cobyrinate hexaamide + (R)-1-Aminopropan-2-ol <=> ADP + Orthophosphate + Adenosyl cobinamide (R07302, EC 6.3.1.10). Catalysed by adenosylcobinamide-phosphate synthase: MB901379_02998.
(4) Adenosyl cobinamide <=> Adenosyl cobinamide phosphate. Adenosyl cobinamide + ATP <=> Adenosyl cobinamide phosphate + ADP (R05221, EC 2.7.1.156). Catalysed by adenosylcobinamide kinase / adenosylcobinamide-phosphate guanylyltransferase: cobU (MB901379_02759). Alternatively: Adenosyl cobinamide + GTP <=> Adenosyl cobinamide phosphate + GDP (R06558, EC 2.7.1.156). Catalysed by adenosylcobinamide kinase / adenosylcobinamide-phosphate guanylyltransferase: cobU.
  Alternative to steps 3-4: Adenosyl cobyrinate hexaamide <=> Adenosyl cobinamide phosphate. Adenosyl cobyrinate hexaamide + D-1-Aminopropan-2-ol O-phosphate + ATP <=> Adenosyl cobinamide phosphate + ADP + Orthophosphate (R06529, EC 6.3.1.10). Catalysed by adenosylcobinamide-phosphate synthase: MB901379_02998.
(5) Adenosyl cobinamide phosphate <=> Adenosine-GDP-cobinamide. Adenosyl cobinamide phosphate + GTP <=> Adenosine-GDP-cobinamide + Diphosphate (R05222, EC 2.7.7.62). Catalysed by adenosylcobinamide kinase / adenosylcobinamide-phosphate guanylyltransferase: cobU.
(6) New starting compound: Dimethylbenzimidazole <=> N1-(5-Phospho-alpha-D-ribosyl)-5,6-dimethylbenzimidazole. Nicotinate D-ribonucleotide + Dimethylbenzimidazole <=> Nicotinate + N1-(5-Phospho-alpha-D-ribosyl)-5,6-dimethylbenzimidazole + H+ (R04148, EC 2.4.2.21). Catalysed by nicotinate-nucleotide--dimethylbenzimidazole phosphoribosyltransferase: cobT (MB901379_02960).
(7) N1-(5-Phospho-alpha-D-ribosyl)-5,6-dimethylbenzimidazole <=> alpha-Ribazole. N1-(5-Phospho-alpha-D-ribosyl)-5,6-dimethylbenzimidazole + H2O <=> alpha-Ribazole + Orthophosphate (R04594, EC 3.1.3.73). Catalysed by ribonuclease H / adenosylcobalamin/alpha-ribazole phosphatase: pspA_3 (MB901379_02991).
(8) Adenosine-GDP-cobinamide + alpha-Ribazole <=> Cobamide coenzyme. Cobamide coenzyme + GMP <=> Adenosine-GDP-cobinamide + alpha-Ribazole (R05223, EC 2.7.8.26). Catalysed by adenosylcobinamide-GDP ribazoletransferase: cobS (MB901379_02961).

Gluconeogenesis, oxaloacetate => fructose-6P (module M00003, complete in this genome):
(1) Oxaloacetate <=> Phosphoenolpyruvate. GTP + Oxaloacetate <=> GDP + Phosphoenolpyruvate + CO2 (R00431, EC 4.1.1.32). Catalysed by phosphoenolpyruvate carboxykinase (GTP): pckG (MB901379_00360). Alternatively: ITP + Oxaloacetate <=> IDP + Phosphoenolpyruvate + CO2 (R00726, EC 4.1.1.32). Catalysed by phosphoenolpyruvate carboxykinase (GTP): pckG.
(2) Phosphoenolpyruvate <=> 2-Phospho-D-glycerate. Reaction R00658 (eno), as in step 9 of module M00001.
(3) 2-Phospho-D-glycerate <=> 3-Phospho-D-glycerate. Reaction R01518 (gpmA_1), as in step 8 of module M00001.
(4) 3-Phospho-D-glycerate <=> 3-Phospho-D-glyceroyl phosphate. Reaction R01512 (pgk), as in step 7 of module M00001.
(5) 3-Phospho-D-glyceroyl phosphate <=> D-Glyceraldehyde 3-phosphate. Reaction R01061 (gapA), as in step 6 of module M00001.
(6) D-Glyceraldehyde 3-phosphate <=> Glycerone phosphate. Reaction R01015 (tpiA), as in step 5 of module M00001.
(7) Glycerone phosphate + D-Glyceraldehyde 3-phosphate <=> D-Fructose 1,6-bisphosphate. Reaction R01068 (fba), as in step 4 of module M00001.
(8) D-Fructose 1,6-bisphosphate <=> D-Fructose 6-phosphate. D-Fructose 1,6-bisphosphate + H2O <=> D-Fructose 6-phosphate + Orthophosphate (R00762, EC 3.1.3.11). Catalysed by fructose-1,6-bisphosphatase II: glpX (MB901379_03823).

C5 isoprenoid biosynthesis, non-mevalonate pathway (module M00096, complete in this genome):
(1) D-Glyceraldehyde 3-phosphate + Pyruvate <=> 1-Deoxy-D-xylulose 5-phosphate. Pyruvate + D-Glyceraldehyde 3-phosphate <=> 1-Deoxy-D-xylulose 5-phosphate + CO2 (R05636, EC 2.2.1.7). Catalysed by 1-deoxy-D-xylulose-5-phosphate synthase: dxs (MB901379_01854).
(2) 1-Deoxy-D-xylulose 5-phosphate <=> 2-C-Methyl-D-erythritol 4-phosphate. 2-C-Methyl-D-erythritol 4-phosphate + NADP+ <=> 1-Deoxy-D-xylulose 5-phosphate + NADPH + H+ (R05688, EC 1.1.1.267). Catalysed by 1-deoxy-D-xylulose-5-phosphate reductoisomerase: dxr (MB901379_01656).
(3) 2-C-Methyl-D-erythritol 4-phosphate <=> 4-(Cytidine 5'-diphospho)-2-C-methyl-D-erythritol. 2-C-Methyl-D-erythritol 4-phosphate + CTP <=> 4-(Cytidine 5'-diphospho)-2-C-methyl-D-erythritol + Diphosphate (R05633, EC 2.7.7.60). Catalysed by 2-C-methyl-D-erythritol 4-phosphate cytidylyltransferase: ispD (MB901379_04472).
(4) 4-(Cytidine 5'-diphospho)-2-C-methyl-D-erythritol <=> 2-Phospho-4-(cytidine 5'-diphospho)-2-C-methyl-D-erythritol. 4-(Cytidine 5'-diphospho)-2-C-methyl-D-erythritol + ATP <=> 2-Phospho-4-(cytidine 5'-diphospho)-2-C-methyl-D-erythritol + ADP (R05634, EC 2.7.1.148). Catalysed by 4-diphosphocytidyl-2-C-methyl-D-erythritol kinase: ispE (MB901379_03927).
(5) 2-Phospho-4-(cytidine 5'-diphospho)-2-C-methyl-D-erythritol <=> 2-C-Methyl-D-erythritol 2,4-cyclodiphosphate. 2-Phospho-4-(cytidine 5'-diphospho)-2-C-methyl-D-erythritol <=> 2-C-Methyl-D-erythritol 2,4-cyclodiphosphate + CMP (R05637, EC 4.6.1.12). Catalysed by 2-C-methyl-D-erythritol 2,4-cyclodiphosphate synthase: ispF (MB901379_04471).
(6) 2-C-Methyl-D-erythritol 2,4-cyclodiphosphate <=> 1-Hydroxy-2-methyl-2-butenyl 4-diphosphate. 2-C-Methyl-D-erythritol 2,4-cyclodiphosphate + 2 Reduced ferredoxin <=> 1-Hydroxy-2-methyl-2-butenyl 4-diphosphate + H2O + 2 Oxidized ferredoxin (R08689, EC 1.17.7.1). Catalysed by (E)-4-hydroxy-3-methylbut-2-enyl-diphosphate synthase: ispG (MB901379_01658). Alternatively: 1-Hydroxy-2-methyl-2-butenyl 4-diphosphate + H2O + Oxidized flavodoxin <=> 2-C-Methyl-D-erythritol 2,4-cyclodiphosphate + Reduced flavodoxin (R10859, EC 1.17.7.3). Catalysed by (E)-4-hydroxy-3-methylbut-2-enyl-diphosphate synthase: ispG.
(7) 1-Hydroxy-2-methyl-2-butenyl 4-diphosphate <=> Isopentenyl diphosphate. 1-Hydroxy-2-methyl-2-butenyl 4-diphosphate + 2 Reduced ferredoxin + 2 H+ <=> Isopentenyl diphosphate + 2 Oxidized ferredoxin + H2O (R05884, EC 1.17.7.4). Catalysed by 4-hydroxy-3-methylbut-2-en-1-yl diphosphate reductase: ispH (MB901379_03814).
(8) Isopentenyl diphosphate <=> Dimethylallyl diphosphate (R01123, EC 5.3.3.2). Catalysed by isopentenyl-diphosphate Delta-isomerase: fni (MB901379_04215).

Heme biosynthesis, bacteria, glutamyl-tRNA => coproporphyrin III => heme (module M00926, complete in this genome):
(1) L-Glutamyl-tRNA(Glu) <=> (S)-4-Amino-5-oxopentanoate. L-Glutamyl-tRNA(Glu) + NADPH + H+ <=> (S)-4-Amino-5-oxopentanoate + tRNA(Glu) + NADP+ (R04109, EC 1.2.1.70). Catalysed by glutamyl-tRNA reductase: hemA (MB901379_00721).
(2) (S)-4-Amino-5-oxopentanoate <=> 5-Aminolevulinate. 5-Aminolevulinate <=> (S)-4-Amino-5-oxopentanoate (R02272, EC 5.4.3.8). Catalysed by glutamate-1-semialdehyde 2,1-aminomutase: hemL (MB901379_00739).
(3) 5-Aminolevulinate <=> Porphobilinogen. 2 5-Aminolevulinate <=> Porphobilinogen + 2 H2O (R00036, EC 4.2.1.24). Catalysed by porphobilinogen synthase: hemB (MB901379_00724).
(4) Porphobilinogen <=> Hydroxymethylbilane. 4 Porphobilinogen + H2O <=> Hydroxymethylbilane + 4 Ammonia (R00084, EC 2.5.1.61). Catalysed by hydroxymethylbilane synthase: hemC (MB901379_00722).
(5) Hydroxymethylbilane <=> Uroporphyrinogen III. Hydroxymethylbilane <=> Uroporphyrinogen III + H2O (R03165, EC 4.2.1.75). Catalysed by uroporphyrinogen-III synthase: MB901379_00430; uroporphyrinogen III methyltransferase / synthase: cysG_1 (MB901379_00723).
(6) Uroporphyrinogen III <=> Coproporphyrinogen III. Uroporphyrinogen III <=> Coproporphyrinogen III + 4 CO2 (R03197, EC 4.1.1.37). Catalysed by uroporphyrinogen decarboxylase: hemE (MB901379_01859).
(7) Coproporphyrinogen III <=> Coproporphyrin III. Coproporphyrinogen III + 3 Oxygen <=> Coproporphyrin III + 3 Hydrogen peroxide (R04178, EC 1.3.3.15). Catalysed by protoporphyrinogen/coproporphyrinogen III oxidase: hemY (MB901379_01860).
(8) Coproporphyrin III <=> Fe-coproporphyrin III. Fe-coproporphyrin III + 2 H+ <=> Coproporphyrin III + Fe2+ (R11329, EC 4.99.1.9). Catalysed by protoporphyrin/coproporphyrin ferrochelatase: hemH (MB901379_02119).
(9) Fe-coproporphyrin III <=> Heme. Fe-coproporphyrin III + 2 Hydrogen peroxide <=> Heme + 2 CO2 + 4 H2O (R11522, EC 1.3.98.5). Catalysed by hydrogen peroxide-dependent heme synthase: MB901379_01861.

Deoxyribonucleotide biosynthesis, ADP/GDP/CDP/UDP => dATP/dGTP/dCTP/dUTP (module M00053, complete in this genome):
(1) ADP <=> dADP. dADP + Thioredoxin disulfide + H2O <=> Thioredoxin + ADP (R02017, EC 1.17.4.1). Catalysed by ribonucleoside-diphosphate reductase alpha chain: nrdE (MB901379_01448); ribonucleoside-diphosphate reductase beta chain: nrdF2 (MB901379_01463).
(2) dADP <=> dATP. ATP + dADP <=> ADP + dATP (R01137, EC 2.7.4.6). Catalysed by nucleoside-diphosphate kinase: ndkA (MB901379_03352).
(3) New starting compound: GDP <=> dGDP. dGDP + Thioredoxin disulfide + H2O <=> GDP + Thioredoxin (R02019, EC 1.17.4.1). Catalysed by ribonucleoside-diphosphate reductase alpha chain: nrdE; ribonucleoside-diphosphate reductase beta chain: nrdF2.
(4) dGDP <=> dGTP. ATP + dGDP <=> ADP + dGTP (R01857, EC 2.7.4.6). Catalysed by nucleoside-diphosphate kinase: ndkA.
(5) New starting compound: CDP <=> dCDP. dCDP + Thioredoxin disulfide + H2O <=> Thioredoxin + CDP (R02024, EC 1.17.4.1). Catalysed by ribonucleoside-diphosphate reductase alpha chain: nrdE; ribonucleoside-diphosphate reductase beta chain: nrdF2.
(6) dCDP <=> dCTP. ATP + dCDP <=> ADP + dCTP (R02326, EC 2.7.4.6). Catalysed by nucleoside-diphosphate kinase: ndkA.
(7) New starting compound: UDP <=> dUDP. dUDP + Thioredoxin disulfide + H2O <=> Thioredoxin + UDP (R02018, EC 1.17.4.1). Catalysed by ribonucleoside-diphosphate reductase alpha chain: nrdE; ribonucleoside-diphosphate reductase beta chain: nrdF2.
(8) dUDP <=> dUTP. ATP + dUDP <=> ADP + dUTP (R02331, EC 2.7.4.6). Catalysed by nucleoside-diphosphate kinase: ndkA.

Siroheme biosynthesis, glutamyl-tRNA => siroheme (module M00846, complete in this genome):
(1) L-Glutamyl-tRNA(Glu) <=> (S)-4-Amino-5-oxopentanoate. Reaction R04109 (hemA), as in step 1 of module M00926.
(2) (S)-4-Amino-5-oxopentanoate <=> 5-Aminolevulinate. Reaction R02272 (hemL), as in step 2 of module M00926.
(3) 5-Aminolevulinate <=> Porphobilinogen. Reaction R00036 (hemB), as in step 3 of module M00926.
(4) Porphobilinogen <=> Hydroxymethylbilane. Reaction R00084 (hemC), as in step 4 of module M00926.
(5) Hydroxymethylbilane <=> Uroporphyrinogen III. Reaction R03165 (MB901379_00430, cysG_1), as in step 5 of module M00926.
(6) Uroporphyrinogen III <=> Precorrin 2. 2 S-Adenosyl-L-methionine + Uroporphyrinogen III <=> 2 S-Adenosyl-L-homocysteine + Precorrin 2 (R03194, EC 2.1.1.107). Catalysed by uroporphyrin-III C-methyltransferase / precorrin-2 dehydrogenase / sirohydrochlorin ferrochelatase: cysG_2 (MB901379_01709); uroporphyrinogen III methyltransferase / synthase: cysG_1.
(7) Precorrin 2 <=> Sirohydrochlorin. Precorrin 2 + NAD+ <=> Sirohydrochlorin + NADH + H+ (R03947, EC 1.3.1.76). Catalysed by uroporphyrin-III C-methyltransferase / precorrin-2 dehydrogenase / sirohydrochlorin ferrochelatase: cysG_2.
